One subsystem of blankName (bioengtaltech/eciYali5-GEM), a genome-scale metabolic model of Yarrowia lipolytica CLIB122: 6 reactions and 6 genes.

- NAD [mitochondrion] + CoA [mitochondrion] + 4-methyl-2-oxopentanoate [mitochondrion] + 0.232919 prot_Q6C2U7 [cytoplasm] + 0.267428 prot_Q6C806 [cytoplasm] + 0.286635 prot_Q6C8C6 [cytoplasm] + 0.281095 prot_Q6C9S7 [cytoplasm] -> 3-methylbutanoyl-CoA [mitochondrion] + NADH [mitochondrion] + CO2 [mitochondrion]. 4-methyl-2-oxopentanoate dehydrogenase, encoded by YALI0D08690g and YALI0F05038g and YALI0D20768g and YALI0D23815g.
- 3-methylbutanoyl-CoA + FAD -> 3-methylcrotonyl-CoA + FADH2 in the mitochondrion. 3-methylbutanoyl-CoA dehydrogenase;, encoded by YALI0D12573g.
- 3-methylcrotonyl-CoA [mitochondrion] + bicarbonate [mitochondrion] + ATP [mitochondrion] + 1.23646 prot_Q6CEM0 [cytoplasm] -> 3-methylglutaconyl-CoA [mitochondrion] + ADP [mitochondrion] + phosphate [mitochondrion]. 3-methylcrotonyl-CoA carboxylase, encoded by YALI0B14619g.
- 3-methylglutaconyl-CoA [mitochondrion] + H2O [mitochondrion] + 0.780944 prot_standard [cytoplasm] -> 3-hydroxy-3-methylglutaryl-CoA [mitochondrion]. 3-methylglutaconyl-CoA dehydratase, no gene assigned.
- NAD [mitochondrion] + 3-methyl-2-oxobutanoate [mitochondrion] + CoA [mitochondrion] + 0.223362 prot_Q6C2U7 [cytoplasm] + 0.256455 prot_Q6C806 [cytoplasm] + 0.274874 prot_Q6C8C6 [cytoplasm] + 0.269561 prot_Q6C9S7 [cytoplasm] -> 2-methylpropanoyl-CoA [mitochondrion] + NADH [mitochondrion] + CO2 [mitochondrion]. 3-methyl-2-oxopentanoate dehydrogenase, encoded by YALI0D08690g and YALI0F05038g and YALI0D20768g and YALI0D23815g.
- NAD [mitochondrion] + (S)-3-methyl-2-oxopentanoate [mitochondrion] + CoA [mitochondrion] + 0.232919 prot_Q6C2U7 [cytoplasm] + 0.267428 prot_Q6C806 [cytoplasm] + 0.286635 prot_Q6C8C6 [cytoplasm] + 0.281095 prot_Q6C9S7 [cytoplasm] -> (S)-2-methylbutanoyl-CoA [mitochondrion] + NADH [mitochondrion] + CO2 [mitochondrion]. (S)3-methyl-2-oxopentanoate dehydrogenase, encoded by YALI0D08690g and YALI0F05038g and YALI0D20768g and YALI0D23815g.

Subsystem: Valine, leucine and isoleucine degradation